SRR9274990.asm1 (Gibbons-Lab/2021_microbiome_course_data): Polyprenyl Metabolism
Organism: an organism or community that the file does not name
8 reactions and 3 genes.
The model file names no subsystems; reactions are grouped by the subsystem or pathway that their identifiers have in BiGG, VMH, KEGG or MetaCyc, so a group may be only a fragment of its pathway.

1. HMEDS
   2-C-methyl-D-erythritol 2,4-cyclodiphosphate + 2 Reduced ferredoxin -> 2 Oxidized ferredoxin + H2O + Hmbpp c  (cytosol)
   Genes: k141_12_54

2. HMEDR
   2 H+ + Hmbpp c + NADH -> H2O + Isopentenyl diphosphate + NAD+  (cytosol)
   Genes: k141_24_88

3. DCPDPS
   Farnesyl diphosphate + 7 Isopentenyl diphosphate -> (E,E,E,E,E,E,E,Z,Z) Decaprenyl diphosphate + 7 Diphosphate  (cytosol)

4. UDPDPS2
   (E,E,E,E,E,E,E,Z,Z) Decaprenyl diphosphate + Isopentenyl diphosphate + H+ -> Diphosphate + Undecaprenyl diphosphate  (cytosol)
   Genes: k141_12_57

5. Decaprenyl synthase, EC 2.5.1.91
   Farnesyl diphosphate + 7 Isopentenyl diphosphate -> All trans Decaprenyl diphosphate + 7 Diphosphate  (cytosol)
   Genes: k141_12_57

6. Undecaprenyl-diphosphate synthase
   All trans Decaprenyl diphosphate + Isopentenyl diphosphate + H+ -> Diphosphate + Undecaprenyl diphosphate  (cytosol)
   Genes: k141_12_57

7. IPDPUDCT
   Geranylgeranyl diphosphate + 7 Isopentenyl diphosphate + H+ -> 7 Diphosphate + Undecaprenyl diphosphate  (cytosol)
   Genes: k141_12_57

8. 2C-methyl-D-erythritol 2,4 cyclodiphosphate dehydratase
   2-C-methyl-D-erythritol 2,4-cyclodiphosphate + H+ -> 1-hydroxy-2-methyl-2-(E)-butenyl 4-diphosphate + H2O  (cytosol)
   Genes: k141_12_54

Genes: k141_12_57, k141_24_88, k141_12_54